One subsystem of KBase model GCF_001687565.2, a genome-scale metabolic model of Planococcus antarcticus DSM 14505: 9 reactions and 9 genes.
The model file names no subsystems; reactions are grouped by the subsystem or pathway that their identifiers have in BiGG, VMH, KEGG or MetaCyc, so a group may be only a fragment of its pathway.

1. ATP:D-tagatose-6-phosphate 1-phosphotransferase, EC 2.7.1.11, 2.7.1.144, 2.7.1.56
   ATP + D-Tagatose 6-phosphate <-> ADP + H+ + D-Tagatose 1,6-biphosphate  (cytosol)
   Genes: BBH88_RS09445 or BBH88_RS07105

2. UDPglucose 4-epimerase, EC 5.1.3.2
   UDP-glucose <-> UDP-galactose  (cytosol)
   Genes: BBH88_RS13890 and BBH88_RS18105 and BBH88_RS04070

3. UTP:alpha-D-galactose-1-phosphate uridylyltransferase, EC 2.7.7.10
   UTP + D-Galactose 1-phosphate <-> PPi + UDP-galactose  (cytosol)
   Genes: BBH88_RS04065

4. a-galactosidase (stachyose), EC 3.2.1.22
   H2O + Stachyose -> Galactose + Melitose  (cytosol)
   Genes: BBH88_RS03585

5. melibiose galactohydrolase, EC 3.2.1.22
   H2O + Melibiose <-> D-Glucose + Galactose  (cytosol)
   Genes: BBH88_RS03585

6. ATP:D-galactose 1-phosphotransferase, EC 2.7.1.6
   ATP + Galactose <-> ADP + H+ + D-Galactose 1-phosphate  (cytosol)
   Genes: BBH88_RS04075

7. Raffinose galactohydrolase, EC 3.2.1.22
   H2O + Melitose -> Sucrose + Galactose  (cytosol)
   Genes: BBH88_RS03585

8. sucrose glucohydrolase, EC 3.2.1.10, 3.2.1.20, 3.2.1.48
   H2O + Sucrose -> D-Glucose + D-Fructose  (cytosol)
   Genes: BBH88_RS03440

9. rxn03838, EC 3.2.1.22
   H2O + Manninotriose -> Galactose + Melibiose  (cytosol)
   Genes: BBH88_RS03585

Subsystem: Galactose metabolism